Gut microbiome atlas model msp_0175, a genome-scale metabolic model of Lachnospiraceae bacterium TF01-11 / [Clostridium] sp. CAG:122 (metagenomic species pangenome msp_0175): subsystems with one or two reactions
The model file names no subsystems; reactions are grouped by the subsystem or pathway that their identifiers have in BiGG, VMH, KEGG or MetaCyc, so a group may be only a fragment of its pathway.

(aminomethyl)phosphonate degradation
1. Pyrophosphate phosphohydrolase, EC 3.6.1.1
   H2O + PPi => 2 Phosphate + 2 H+  (cytosol)

pyruvate fermentation to acetate and lactate I
1. pyruvate:NAD+ 2-oxidoreductase (CoA-acetylating), EC 1.2.4.1, 1.8.1.4, 2.3.1.12, 1.2.1.51
   NAD + CoA + Pyruvate => NADH + CO2 + Acetyl-CoA  (cytosol)

superoxide radicals degradation
1. Superoxide:superoxide oxidoreductase, EC 1.15.1.1
   2 O2- => O2 + H2O2  (cytosol)

glucose and glucose-1-phosphate degradation
1. D-Glucose-1-phosphate phosphohydrolase, EC 3.1.3.10
   H2O + Glucose-1-phosphate => Phosphate + D-Glucose + H+  (cytosol)

Carbon fixation pathways in prokaryotes
1. (3S)-Citryl-CoA oxaloacetate-lyase, EC 4.1.3.34
   Acetyl-CoA + Oxaloacetate => (3S)-Citryl-CoA  (cytosol)

D-Alanine metabolism
1. L-Alanine racemase, EC 5.1.1.1
   L-Alanine <=> D-Alanine  (cytosol)
2. D-AlanineD-Alanine ligase (ADP-forming), EC 6.3.2.4
   ATP + 2 D-Alanine => ADP + Phosphate + H+ + Ala-Ala  (cytosol)

Synthesis and degradation of ketone bodies
1. (S)-3-Hydroxy-3-methylglutaryl-CoA acetoacetate-lyase, EC 4.1.3.4
   HMG-CoA <=> Acetyl-CoA + Acetoacetate  (cytosol)
2. Succinyl-CoA:3-oxo-acid CoA-transferase, EC 2.8.3.5
   Succinyl-CoA + Acetoacetate <=> Succinate + Acetoacetyl-CoA  (cytosol)

superpathway of chorismate metabolism
1. GTP 7,8-8,9-dihydrolase, EC 3.5.4.16
   H2O + GTP => Formate + H+ + 7,8-Dihydroneopterin 3'-triphosphate  (cytosol)

S-methyl-5-thio-alpha-D-ribose 1-phosphate degradation II
1. O-Acetyl-L-homoserine acetate-lyase (adding methanethiol), EC 2.5.1.49, 4.2.99.10
   MTTL + O-Acetyl-L-homoserine => Acetate + L-Methionine + H+  (cytosol)

glycerol degradation V
1. Phosphoenolpyruvate:glycerone phosphotransferase, EC 2.7.1.121
   Phosphoenolpyruvate + Glycerone => Pyruvate + Glycerone-phosphate  (cytosol)

Fatty acid elongation
1. Acetyl-CoA:acetyl-CoA C-acetyltransferase, EC 2.3.1.9, 2.3.1.16
   CoA + 3-Oxohexanoyl-CoA => Acetyl-CoA + Butyryl-CoA  (cytosol)
2. Palmitoyl-CoA hydrolase, EC 3.1.2.2, 3.1.2.22
   H2O + Palmitoyl-CoA => CoA + H+ + Palmitate  (cytosol)

Toluene degradation
1. 4-hydroxybenzaldehyde:NAD+ oxidoreductase, EC 1.2.1.28, 1.2.1.64, 1.2.1.67
   H2O + NAD + p-Hydroxybenzaldehyde => NADH + 2 H+ + 4-Hydroxybenzoate  (cytosol)

superpathway of (Kdo)2-lipid A biosynthesis
1. D-Arabinose-5-phosphate ketol-isomerase, EC 5.3.1.13
   D-Arabinose5-phosphate <=> D-Ribulose5-phosphate  (cytosol)

succinoglycan biosynthesis
1. UDP galactose:undecaprenyl-phosphate galactose phosphotransferase, EC 2.7.8.6
   UDP-galactose + Undecaprenylphosphate <=> UMP + alpha-D-Galactosyl-diphosphoundecaprenol  (cytosol)

D-arabinose degradation II
1. D-Arabinose ketol-isomerase, EC 5.3.1.3
   D-Arabinose <=> D-Ribulose  (cytosol)

L-idonate degradation
1. D-Gluconate:NAD+ 5-oxidoreductase, EC 1.1.1.69
   NADH + H+ + 5-Dehydrogluconate => NAD + GLCN  (cytosol)
2. D-Gluconate:NADP+ 5-oxidoreductase, EC 1.1.1.69
   NADPH + H+ + 5-Dehydrogluconate => NADP + GLCN  (cytosol)

sedoheptulose bisphosphate bypass
1. ATP:Sedoheptulose 7-phosphate 1-phosphotransferase, EC 2.7.1.11
   ATP + Sedoheptulose7-phosphate => ADP + Sedoheptulose 1,7-bisphosphate  (cytosol)

L-lysine biosynthesis I
1. L-Aspartate-4-semialdehyde hydro-lyase (adding pyruvate and, EC 4.2.1.52
   Pyruvate + L-Aspartate4-semialdehyde => 2 H2O + H+ + Dihydrodipicolinate  (cytosol)

C5-Branched dibasic acid metabolism
1. Succinyl-CoA:citramalate CoA-transferase, EC 2.8.3.7
   Succinyl-CoA + Itaconate <=> Succinate + Itaconyl-CoA  (cytosol)

Ascorbate and aldarate metabolism
1. D-Glucuronolactone:NAD+ oxidoreductase, EC 1.2.1.3
   2 H2O + NAD + Glucurone => NADH + 3 H+ + D-Glucarate  (cytosol)
2. rxn07489, EC 3.1.3.-
   H2O + L-Galactose 1-phosphate => Phosphate + H+ + L-Galactose  (cytosol)

methylglyoxal degradation VI
1. (R)-Propane-1,2-diol:NAD+ oxidoreductase, EC 1.1.1.77
   NADH + H+ + D-Lactaldehyde => NAD + (R)-1,2-Propanediol  (cytosol)

L-cysteine degradation III
1. 3-mercaptopyruvate:cyanide sulfurtransferase, EC 2.8.1.2
   HCN + Mercaptopyruvate <=> Pyruvate + H+ + Thiocyanate  (cytosol)

superpathway of seleno-compound metabolism
1. O3-Acetyl-L-serine acetate-lyase (adding hydrogen sulfide), EC 2.5.1.47
   O-Acetyl-L-serine + Selenide <=> Acetate + H+ + Selenocysteine  (cytosol)

Caprolactam degradation
1. epsilon-Caprolactone lactonohydrolase, EC 3.1.1.17
   H2O + 2-Oxepanone => H+ + 6-Hydroxyhexanoate  (cytosol)
2. 6-Hydroxyhexanoate:NADP+ oxidoreductase, EC 1.1.1.2
   NADPH + H+ + 6-Oxohexanoate => NADP + 6-Hydroxyhexanoate  (cytosol)

D-Arginine and D-ornithine metabolism
1. D-threo-2,4-diaminopentanoate:NADP+ oxidoreductase(phosphorylating), EC 1.2.1.12, 1.4.1.12
   H2O + NADP + 2,4-Diaminopentanoate <=> NADPH + NH3 + H+ + 2-Amino-4-oxopentanoate  (cytosol)

lactose degradation II
1. 3-Ketolactose galactohydrolase, EC 3.2.1.23
   H2O + 3-Ketolactose => beta-D-Glucose + 3-Keto-beta-D-galactose  (cytosol)

Tyrosine metabolism
1. 3,4-Dihydroxyphenylethyleneglycol:NAD+ oxidoreductase, EC 1.1.1.1
   NADH + H+ + 3,4-Dihydroxymandelaldehyde => NAD + 3,4-Dihydroxyphenylethyleneglycol  (cytosol)

Phenylpropanoid biosynthesis
1. beta-D-Glucosyl-2-coumarinate glucohydrolase, EC 3.2.1.21
   H2O + beta-D-Glucosyl-2-coumarinate => D-Glucose + 2-Coumarinate  (cytosol)
2. S-adenosyl-L-methionine:caffeoyl-CoA 3-O-methyltransferase, EC 2.1.1.104
   S-Adenosyl-L-methionine + 5-Hydroxyferuloyl-CoA <=> S-Adenosyl-homocysteine + H+ + Sinapoyl-CoA  (cytosol)

poly(ribitol phosphate) wall teichoic acid biosynthesis I (B. subtilis)
1. UDP-N-acetyl-D-mannosamine:N-acetyl-beta-D-, EC 2.4.1.187
   UDP-N-acetyl-D-mannosamine + Undecaprenyl diphospho N-acetyl-glucosamine <=> UDP + N-Acetyl-beta-D-mannosaminyl-1,4-N-acetyl-D- glucosaminyldiphosphoundecaprenol  (cytosol)

acetyl-CoA fermentation to butanoate II
1. (S)-3-Hydroxybutanoyl-CoA:NADP+ oxidoreductase, EC 1.1.1.157
   NADPH + H+ + Acetoacetyl-CoA => NADP + 3-Hydroxybutanoyl-CoA  (cytosol)

Butirosin and neomycin biosynthesis
1. FMNH2:NAD+ oxidoreductase, EC 1.5.1.29
   NADH + FMN + H+ => NAD + FMNH2  (cytosol)
2. FMNH2:NADP+ oxidoreductase, EC 1.5.1.29
   NADPH + FMN + H+ => NADP + FMNH2  (cytosol)

Limonene and pinene degradation
1. Aldehyde:NAD+ oxidoreductase, EC 1.2.1.3
   H2O + NAD + Perillaldehyde => NADH + 2 H+ + Perillic acid  (cytosol)
2. 4-isopropenyl-7-methyloxepan-2-one lactonohydrolase, EC 3.1.1.83
   H2O + (4S,7R)-4-Isopropenyl-7-methyl-2-oxo-oxepanone => (3S)-6-Hydroxy-3-isopropenyl-heptanoate  (cytosol)

Polyketide sugar unit biosynthesis
1. rxn04288, EC 2.6.1.-
   2-Oxoglutarate + dTDP-3-amino-3,4,6-trideoxy-D-glucose => L-Glutamate + dTDP-3-oxo-4,6-dideoxy-D-glucose  (cytosol)

Biosynthesis of ansamycins
1. sedoheptulose-7-phosphate:D-glyceraldehyde-3-phosphate, EC 2.2.1.1
   ribose-5-phosphate + Aminofructose 6-phosphate => Sedoheptulose7-phosphate + Iminoerythrose 4-phosphate  (cytosol)

Biosynthesis of vancomycin group antibiotics
1. rxn04480
   H+ + Pyridoxamine phosphate + dTDP 1-ester with (6R)-5,6-dihydro-4-hydroxy-6-methyl-5-oxo-2H-pyran <=> Pyridoxal phosphate + dTDP-3-amino-2,3,6-trideoxy-D-threo-hexopyranos-4-ulose  (cytosol)

Naphthalene degradation
1. alcohol:NAD+ oxidoreductase, EC 1.1.1.1
   NADH + H+ + 1-Naphthaldehyde => NAD + 1-Naphthalenemethanol  (cytosol)
2. alcohol:NAD+ oxidoreductase, EC 1.1.1.1
   NADH + H+ + 2-Naphthaldehyde => NAD + (2-Naphthyl)methanol  (cytosol)

Metabolism of xenobiotics by cytochrome P450
1. 1,2-Dihydronaphthalene-1,2-diol dehydrogenase, EC 1.3.1.20
   NADP + 1,2-Dihydronaphthalene-1,2-diol => NADPH + H+ + 1,2-Naphthalenediol  (cytosol)

Arachidonic acid metabolism
1. Glutathione: 5-HPETE oxidoreductase, EC 1.11.1.9
   2 GSH + 5(S)-HPETE => H2O + Oxidized glutathione + 5-HETE  (cytosol)
2. Glutathione: 15-HPETE oxidoreductase, EC 1.11.1.9
   2 GSH + 15(S)-HPETE => H2O + Oxidized glutathione + 15(S)-HETE  (cytosol)

colanic acid building blocks biosynthesis
1. rxn04865, EC 1.1.1.271
   GDP-4-dehydro-D-rhamnose <=> GDP-4-keto-6-L-deoxygalactose  (cytosol)

adenosylcobalamin biosynthesis II (aerobic)
1. S-adenosyl-L-methionine:precorrin-1 C-methyltransferase, EC 2.1.1.107
   S-Adenosyl-homocysteine + H+ + Precorrin 2 => S-Adenosyl-L-methionine + Precorrin 1  (cytosol)
2. S-adenosyl-L-methionine:uroporphyrinogen-III C-methyltransferase, EC 2.1.1.107
   S-Adenosyl-homocysteine + H+ + Precorrin 1 => S-Adenosyl-L-methionine + UroporphyrinogenIII  (cytosol)

long-chain fatty acid activation
1. fatty-acid--CoA ligase (tetradecanoate), EC 6.2.1.3
   ATP + CoA + H+ + Myristic acid => PPi + AMP + Myristoyl-CoA  (cytosol)

hydrogen oxidation II (aerobic, NAD)
1. Hydrogen:NAD+ oxidoreductase, EC 1.12.1.2
   NAD + H2 => NADH + H+  (cytosol)

N-Glycan biosynthesis
1. GDPmannose:dolichyl-phosphate O-beta-D-mannosyltransferase, EC 2.4.1.83
   GDP-mannose + Dolichyl phosphate <=> GDP + Dolichyl phosphate D-mannose  (cytosol)

S-adenosyl-L-methionine cycle I
1. S-(5-deoxy-D-ribos-5-yl)-L-homocysteine homocysteine-lyase, EC 4.4.1.21
   S-Ribosylhomocysteine => Homocysteine + 4-5-dihydroxy-2-3-pentanedione  (cytosol)

Glycosphingolipid biosynthesis - ganglio series
1. N-Acetyl-D-galactosaminyl-(N-acetylneuraminyl)-D-galactosyl-D-, EC 3.2.1.52
   H2O + GM2 => N-Acetyl-D-chondrosamine + GM3  (cytosol)

Penicillin and cephalosporin biosynthesis
1. Penicillin hydrolase, EC 3.5.2.6
   H2O + Penam => H+ + Penicilloic acid  (cytosol)

hydrogen oxidation III (anaerobic, NADP)
1. hydrogen:NADP+ oxidoreductase, EC 1.12.1.2
   NADP + H2 => NADPH + H+  (cytosol)

UREA CYCLE
1. rxn07456, EC 6.3.5.5
   2 ATP + NH3 + H2CO3 => 2 ADP + Phosphate + H+ + Carbamoylphosphate  (cytosol)

vancomycin resistance I
1. D-Ala-D-Ala dipeptidase, EC 3.4.13.22, 3.4.17.14
   H2O + Ala-Ala <=> 2 D-Alanine  (cytosol)

Lipoic acid metabolism
1. ATP:lipoate adenylyltransferase, EC 2.7.7.63
   ATP + H+ + Lipoate <=> PPi + Lipoyl-AMP  (cytosol)
2. rxn07585, EC 2.7.7.63
   Lipoyl-AMP + Apoprotein => AMP + H+ + Protein N6-(lipoyl)lysine  (cytosol)

Styrene degradation
1. phenylacetonitrile aminohydrolase, EC 3.5.5.1
   NH3 + PACT => 2 H2O + H+ + Benzyl cyanide  (cytosol)

heptadecane biosynthesis
1. acyl-[acyl-carrier-protein] synthetase  (n-C18:0), EC 6.2.1.20
   ATP + H+ + ocdca + ACP <=> PPi + AMP + Octadecanoyl-ACP  (cytosol)

9-decynoate biosynthesis
1. acyl-[acyl-carrier-protein] synthetase  (n-C10:0), EC 6.2.1.20
   ATP + H+ + Decanoate + ACP <=> PPi + AMP + Decanoyl-ACP  (cytosol)

superpathway of cytosolic glycolysis (plants), pyruvate dehydrogenase and TCA cycle
1. 2-Oxogluterate dehydrogenase, EC 1.2.4.2, 1.8.1.4, 2.3.1.61
   NAD + CoA + 2-Oxoglutarate => NADH + CO2 + Succinyl-CoA  (cytosol)

superpathway of fatty acid biosynthesis II (plant)
1. enoyl-[acyl-carrier-protein] reductase (NADH) (n-C16:0), EC 1.3.1.9
   NADH + H+ + (2E)-Hexadecenoyl-[acp] => NAD + Palmitoyl-ACP  (cytosol)

palmitate biosynthesis I (animals and fungi)
1. enoyl-[acyl-carrier-protein] reductase (NADPH) (n-C16:0), EC 1.3.1.10
   NADPH + H+ + (2E)-Hexadecenoyl-[acp] => NADP + Palmitoyl-ACP  (cytosol)

superpathway of branched chain amino acid biosynthesis
1. ketol-acid reductoisomerase (2-Acetolactate), EC 1.1.1.86
   NADPH + H+ + 2-Aceto-2-hydroxybutanoate => NADP + 2,3-Dihydroxy-3-methylvalerate  (cytosol)

superpathway of phospholipid biosynthesis I (bacteria)
1. stearoyl-glycerol-3-phosphate O-acyltransferase, EC 2.3.1.15
   Glycerol-3-phosphate + strcoa => CoA + 1-octadecanoyl-sn-glycerol 3-phosphate  (cytosol)

fructoselysine and psicoselysine degradation
1. rxn11510, EC 2.7.1.-
   ATP + fructoselysine => ADP + Fructoselysine 6-phosphate  (cytosol)

Flavone and flavonol biosynthesis
1. beta-D-glucuronoside glucuronosohydrolase, EC 3.2.1.31
   H2O + Luteolin 7-O-[beta-D-glucuronosyl-(1->2)-beta-D-glucuronide]-4'-O-beta-D- glucuronide => Glucuronate + Luteolin 7-O-beta-D-diglucuronide  (cytosol)

ketogluconate metabolism
1. 2-dehydro-L-idonate:NADP+ 5-oxidoreductase, EC 1.1.1.274
   NADP + L-Sorbosonate <=> NADPH + H+ + 2,5-diketo-D-gluconate  (cytosol)

Glucosinolate biosynthesis
1. L-methionine:2-oxo-acid aminotransferase, EC 2.6.1.-
   L-Methionine + 2-Oxo acid <=> 4-methylthio 2-oxobutyrate + L-Amino acid  (cytosol)

ATP biosynthesis
1. ATP synthase (four protons for one ATP) (periplasm), EC 3.6.3.14, 7.1.2.2
   ADP [cytosol] + Phosphate [cytosol] + 4 H+ [extracellularC] => H2O [cytosol] + ATP [cytosol] + 3 H+ [cytosol]

L-leucine degradation I
1. 4-Methyl-2-oxopentanoate:NAD+ oxidoreductase, EC 1.2.1.25
   ADP + Phosphate + Isovaleryl-CoA => ATP + CoA + Isovaleric acid  (cytosol)